One subsystem of The Consensus Genome-Scale Metabolic Model of Yeast (hongzhonglu/digital_cell_course), a genome-scale metabolic model of Saccharomyces cerevisiae S288C: 13 reactions and 22 genes.

1. 5-aminolevulinate synthase, EC 2.3.1.37
   H+ + L-glycine + succinyl-CoA => 5-aminolevulinate + CO2 + CoA  (mitochondrion)
   Genes: HEM1 [YDR232W]

2. porphobilinogen synthase, EC 4.2.1.24
   2 5-aminolevulinate => H+ + 2 H2O + porphobilinogen  (cytoplasm)
   Genes: HEM2 [YGL040C]

3. hydroxymethylbilane synthase, EC 2.5.1.61
   H2O + 4 porphobilinogen => 4 ammonium + preuroporphyrinogen  (cytoplasm)
   Genes: HEM3 [YDL205C]

4. uroporphyrinogen-III synthase, EC 4.2.1.75
   preuroporphyrinogen => H2O + uroporphyrinogen III  (cytoplasm)
   Genes: HEM4 [YOR278W]

5. uroporphyrinogen decarboxylase (uroporphyrinogen III), EC 4.1.1.37
   4 H+ + uroporphyrinogen III => 4 CO2 + coproporphyrinogen III  (cytoplasm)
   Genes: HEM12 [YDR047W]

6. coproporphyrinogen oxidase (O2 required), EC 1.3.3.3
   coproporphyrinogen III + 2 H+ + oxygen => 2 CO2 + 2 H2O + protoporphyrinogen  (cytoplasm)
   Genes: HEM13 [YDR044W]

7. protoporphyrinogen oxidase, EC 1.3.3.4
   3 oxygen + 2 protoporphyrinogen => 6 H2O + 2 protoporphyrin  (mitochondrion)
   Genes: HEM14 [YER014W]

8. ferrochelatase, EC 4.99.1.1
   iron(2+) + protoporphyrin => ferroheme b + 2 H+  (mitochondrion)
   Genes: HEM15 [YOR176W]

9. Heme O synthase, EC 2.5.1.-
   farnesyl diphosphate + ferroheme b + H2O => diphosphate + heme o  (mitochondrion)
   Genes: COX10 [YPL172C]
   Evidence: PMID 11788607

10. heme O monooxygenase, EC 1.18.1.6
   heme o + NADH + oxygen => H2O + heme a + NAD  (mitochondrion)
   Genes: COX15 [YER141W] or (ARH1 [YDR376W] and YAH1 [YPL252C])
   Evidence: PMID 11788607

11. Cytochrome c apocytochrome-c-lyase, EC 4.4.1.17, 4.4.1.-
   Cytochrome c <=> ferroheme b + Apocytochrome c  (mitochondrion)
   Genes: CYC3 [YAL039C] or CYT2 [YKL087C]
   Note: added after new annotation (PR #142) | MetaNetX ID curated (PR #220)

12. Fe(II):NADP+ oxidoreductase, EC 1.16.1.7
   NADPH [cytoplasm] + 2 iron(3+) [extracellular] <=> H+ [cytoplasm] + 2 iron(2+) [cytoplasm] + NADP(+) [cytoplasm]
   Genes: FRE8 [YLR047C] or FRE2 [YKL220C] or FRE1 [YLR214W] or FRE4 [YNR060W] or FRE7 [YOL152W] or FRE3 [YOR381W] or FRE5 [YOR384W]
   Note: added after new annotation (PR #142)

13. Fe(II):NADP+ oxidoreductase, EC 1.16.1.7
   NADPH [cytoplasm] + 2 iron(3+) [vacuole] <=> H+ [cytoplasm] + 2 iron(2+) [cytoplasm] + NADP(+) [cytoplasm]
   Genes: FRE6 [YLL051C]
   Note: added after new annotation (PR #142)

Genes: HEM1, HEM13, HEM15, COX15, ARH1, YAH1, COX10, HEM3, HEM2, HEM14, HEM12, HEM4, CYC3, CYT2, FRE8, FRE2, FRE1, FRE4, FRE7, FRE3, FRE5, FRE6

Subsystem: Porphyrin and chlorophyll metabolism